One subsystem of CP045416 (sDiegoMart/coralme), a genome-scale metabolic model of an organism or community that the file does not name: 3 reactions and 2 genes.
The model file names no subsystems; reactions are grouped by the subsystem or pathway that their identifiers have in BiGG, VMH, KEGG or MetaCyc, so a group may be only a fragment of its pathway.

1. S-adenosyl-L-methionine:2-nonaprenyl-3-methyl-5-hydroxy-6-methoxy-, EC 2.1.1.222, 2.1.1.64
   S-Adenosyl-L-methionine + 3-Demethylubiquinol-9 <=> H+ + S-Adenosyl-L-homocysteine + Ubiquinol-9  (cytosol)
   Genes: G_PA14_23220 [FIU84_11850]

2. 2-octaprenyl-6-hydroxyphenol methylase, EC 2.1.1.222, 2.1.1.64
   S-Adenosyl-L-methionine + 2-Octaprenyl-6-hydroxyphenol <=> H+ + S-Adenosyl-L-homocysteine + 2-Octaprenyl-6-methoxyphenol  (cytosol)
   Genes: G_PA14_23220 [FIU84_11850]

3. solanesyl-diphosphate:4-hydroxybenzoate nonaprenyltransferase, EC 2.5.1.39
   4-Hydroxybenzoate + Solanesyl diphosphate => Diphosphate + Nonaprenyl-4-hydroxybenzoate  (cytosol)
   Genes: G_PA14_70730 [FIU84_02100]

Genes: G_PA14_23220, G_PA14_70730

Subsystem: Ubiquinone and other terpenoid-quinone biosynthesis